Oxidative Phosphorylation in an organism or community that the file does not name
Subsystem of SRR9222208.asm1 (Gibbons-Lab/2021_microbiome_course_data), a genome-scale metabolic model of an organism or community that the file does not name. It holds 19 reactions and 32 genes.
The model file names no subsystems; reactions are grouped by the subsystem or pathway that their identifiers have in BiGG, VMH, KEGG or MetaCyc, so a group may be only a fragment of its pathway.

1. ATP synthase (four protons for one ATP) (periplasm) (ATPS4rpp), EC 3.6.3.14
   ADP [cytosol] + 4 H+ [periplasm] + Phosphate [cytosol] <-> ATP [cytosol] + H2O [cytosol] + 3 H+ [cytosol]
   Genes: (k141_372_40 and k141_372_45 and k141_372_47) or (k141_372_40 and k141_372_44 and k141_372_45 and k141_372_47)

2. Calcium transport via ABC system (CA2abc), EC 3.6.3.8
   ATP [cytosol] + Calcium [extracellular space] + H2O [cytosol] -> ADP [cytosol] + Calcium [cytosol] + H+ [cytosol] + Phosphate [cytosol]
   Genes: k141_206_23 or k141_454_59

3. Cytochrome oxidase bd (ubiquinol-8: 2 protons) (CYTBD)
   2 H+ [cytosol] + 0.5 O2 [cytosol] + Ubiquinol-8 [cytosol] -> H2O [cytosol] + 2 H+ [extracellular space] + Ubiquinone-8 [cytosol]
   Genes: k141_1216_59 or k141_1216_60 or (k141_1216_59 and k141_1216_60) or (k141_1216_60 and k141_1216_66)

4. Cytochrome oxidase bd (ubiquinol-8: 2 protons) (periplasm) (CYTBDpp)
   2 H+ [cytosol] + 0.5 O2 [cytosol] + Ubiquinol-8 [cytosol] -> H2O [cytosol] + 2 H+ [periplasm] + Ubiquinone-8 [cytosol]
   Genes: k141_1216_59 or (k141_1216_59 and k141_1216_60)

5. Glycerol-3-phosphate dehydrogenase (ubiquinone-8) (G3PD5)
   Glycerol 3-phosphate + Ubiquinone-8 -> Dihydroxyacetone phosphate + Ubiquinol-8  (cytosol)
   Genes: k141_1148_94

6. D-lactate dehydrogenase (LDH_D2)
   D-Lactate + Ubiquinone-8 -> Pyruvate + Ubiquinol-8  (cytosol)
   Genes: k141_980_18

7. Pyruvate oxidase (POX)
   H2O + Pyruvate + Ubiquinone-8 -> Acetate + CO2 + Ubiquinol-8  (cytosol)
   Genes: k141_206_6

8. L-Lactate dehydrogenase (ubiquinone) (L_LACD2), EC 1.1.2.3
   L-Lactate + Ubiquinone-8 -> Pyruvate + Ubiquinol-8  (cytosol)
   Genes: k141_980_45 or (k141_1216_175 and k141_1216_176)

9. NADH dehydrogenase (ubiquinone-8 ) (NADH5)
   H+ + NADH + Ubiquinone-8 -> NAD+ + Ubiquinol-8  (cytosol)
   Genes: k141_1139_19 or k141_1219_3 or k141_1301_92 or k141_992_54

10. NADPH Quinone Reductase (Ubiquinone-8) (NADPHQR2)
   H+ + NADPH + Ubiquinone-8 -> NADP+ + Ubiquinol-8  (cytosol)
   Genes: k141_1148_16 or k141_1148_83 or k141_992_54

11. Nitrite Reductase (NADH) (NTRIR2x), EC 1.7.1.15, 1.7.1.4
   5 H+ + 3 NADH + Nitrite -> 2 H2O + 3 NAD+ + Ammonium  (cytosol)
   Genes: k141_1139_19

12. Polyphosphate kinase (PPK)
   ATP + Phosphate -> ADP + Diphosphate  (cytosol)
   Genes: k141_1192_200 or k141_1301_45

13. Polyphosphate kinase (PPK2)
   ATP + Diphosphate -> ADP + Inorganic triphosphate  (cytosol)
   Genes: k141_1192_200 or k141_1301_45

14. Succinate dehydrogenase (irreversible) (SUCDi)
   Ubiquinone-8 + Succinate -> Fumarate + Ubiquinol-8  (cytosol)
   Genes: k141_1438_73

15. Tetrathionate Dehydrogenase ubiquinone 8  periplasm (TETDHpp3)
   Ubiquinol-8 [cytosol] + Tetrathionate [periplasm] -> 2 H+ [periplasm] + Ubiquinone-8 [cytosol] + 2 Thiosulfate [periplasm]

16. Thioredoxin reductase (NADPH) (TRDR), EC 1.6.4.5, 1.8.1.9
   H+ + NADPH + Oxidized thioredoxin -> NADP+ + Reduced thioredoxin  (cytosol)
   Genes: k141_1192_71 or k141_1258_53 or k141_1301_35 or k141_1319_3 or k141_1319_36 or k141_85_2 or (k141_1192_71 and k141_85_2) or (k141_1301_35 and k141_1319_36)

17. Cytochrome oxidase bd (menaquinol-8: 2 protons) (periplasm) (CYTBD2pp)
   2 H+ [cytosol] + Menaquinol 8 [cytosol] + 0.5 O2 [cytosol] -> H2O [cytosol] + 2 H+ [periplasm] + Menaquinone 8 [cytosol]
   Genes: (k141_1216_59 and k141_1216_60) or (k141_1216_59 and k141_1216_60 and k141_1216_61 and k141_1216_62)

18. Glycerol-3-phosphate dehydrogenase (menaquinone-8) (G3PD6)
   Glycerol 3-phosphate + Menaquinone 8 -> Dihydroxyacetone phosphate + Menaquinol 8  (cytosol)
   Genes: k141_1148_94

19. L-Lactate dehydrogenase (menaquinone) (L_LACD3), EC 1.1.2.3
   L-Lactate + Menaquinone 8 -> Menaquinol 8 + Pyruvate  (cytosol)
   Genes: k141_980_45 or (k141_1216_175 and k141_1216_176)